One subsystem of TBhypo3815 (celawson87/reverseEcology), a genome-scale metabolic model of an organism or community that the file does not name: 7 reactions and 7 genes.
The model file names no subsystems; reactions are grouped by the subsystem or pathway that their identifiers have in BiGG, VMH, KEGG or MetaCyc, so a group may be only a fragment of its pathway.

1. 3-Carboxy-3-hydroxy-4-methylpentanoate 3-methyl-2-oxobutanoate-lyase, EC 2.3.3.13, 4.1.3.12
   H2O + Acetyl-CoA + 3-Methyl-2-oxobutanoate => CoA + H+ + 2-Isopropylmalate  (cytosol)
   Genes: TBhypo3815_CDS_4855

2. 2-Isopropylmalate hydro-lyase, EC 4.2.1.33
   2-Isopropylmalate <=> H2O + 2-Isopropylmaleate  (cytosol)
   Genes: (TBhypo3815_CDS_4857 or TBhypo3815_CDS_4218) or (TBhypo3815_CDS_4220 or TBhypo3815_CDS_4856)

3. 3-Isopropylmalate hydro-lyase, EC 4.2.1.33
   3-Isopropylmalate <=> H2O + 2-Isopropylmaleate  (cytosol)
   Genes: (TBhypo3815_CDS_4220 or TBhypo3815_CDS_4856) and (TBhypo3815_CDS_4857 or TBhypo3815_CDS_4218)

4. 3-Isopropylmalate:NAD+ oxidoreductase, EC 1.1.1.85
   NAD + 3-Isopropylmalate <=> NADH + H+ + 2-isopropyl-3-oxosuccinate  (cytosol)
   Genes: TBhypo3815_CDS_4858

5. 2 3 Dihydroxy 3 methylpentanoate NADP oxidoreductase, EC 1.1.1.86
   NADP + 2,3-Dihydroxy-3-methylvalerate <=> NADPH + H+ + (R)-3-Hydroxy-3-methyl-2-oxopentanoate  (cytosol)
   Genes: TBhypo3815_CDS_2943

6. (S)-2-Aceto-2-hydroxybutanoate:NADP+ oxidoreductase (isomerizing), EC 1.1.1.86, 5.4.99.3
   2-Aceto-2-hydroxybutanoate <=> (R)-3-Hydroxy-3-methyl-2-oxopentanoate  (cytosol)
   Genes: TBhypo3815_CDS_2943

7. 2 3 Dihydroxy 3 methylbutanoate NADP oxidoreductase, EC 1.1.1.86
   NADP + 2,3-Dihydroxy-isovalerate <=> NADPH + H+ + 2-Oxo-3-hydroxyisovalerate  (cytosol)
   Genes: TBhypo3815_CDS_2943

Subsystem: Valine, leucine and isoleucine biosynthesis